GCA_003697165.2 (dienerlab/2026_strain_course): 2,4-dinitrotoluene degradation
Organism: an organism or community that the file does not name
3 reactions and 6 genes.

- NAD + CoA + 3-Oxo-2-methylpropanoate -> CO2 + NADH + Propionyl-CoA in the cytosol. 2-Methyl-3-oxopropanoate:NAD+ oxidoreductase (CoA-propanoylating) (EC 1.2.1.27), encoded by CP033092_2_1142 or CP033092_2_117 or CP033092_2_2327 or CP033092_2_2393 or CP033092_2_2416 or CP033092_2_3471. KEGG R00922; MetaNetX MNXR101662.
- H2O + NAD + CoA + 3-Oxo-2-methylpropanoate -> H+ + NADH + H2CO3 + Propionyl-CoA in the cytosol. 3-Oxopropanoate:NAD+ oxidoreductase (decarboxylating, CoA-acetylating) (EC 1.2.1.27), encoded by CP033092_2_1142 or CP033092_2_117 or CP033092_2_2327 or CP033092_2_2393 or CP033092_2_2416 or CP033092_2_3471.
- NAD + CoA + (2S)-2-methyl-3-oxopropanoate -> CO2 + NADH + Propionyl-CoA in the cytosol. (S)-Methylmalonate semialdehyde:NAD+ oxidoreductase (CoA-propanoylating) (EC 1.2.1.27), encoded by CP033092_2_1142 or CP033092_2_117 or CP033092_2_2327 or CP033092_2_2393 or CP033092_2_2416 or CP033092_2_3471.

Genes: CP033092_2_1142, CP033092_2_117, CP033092_2_2327, CP033092_2_2393, CP033092_2_2416, CP033092_2_3471